Pathway: Polycyclic aromatic hydrocarbon degradation - Devosia sp. I507
KEGG pathway dei00624
Organism: Devosia sp. I507 (Prokaryotes > Bacteria > Alphaproteobacteria > Devosia)
Derived from the reference map by orthology, which does not show that the pathway is active here.
Class: Metabolism > Xenobiotics biodegradation and metabolism

## Reactions
3,4-Dihydroxybenzoate => 3-Carboxy-cis,cis-muconate. 3,4-Dihydroxybenzoate + Oxygen <=> 3-Carboxy-cis,cis-muconate (R01631, EC 1.13.11.3). Catalysed by protocatechuate 3,4-dioxygenase, alpha subunit: pcaG (C4375_05415); protocatechuate 3,4-dioxygenase, beta subunit: pcaH (C4375_05420).
